Aromatic Compounds Degradation, B Ketoadipate pathway in Pseudomonas putida KT2440
Subsystem of Putida (Unsaif/metabolic_modelling_advancements), a genome-scale metabolic model of Pseudomonas putida KT2440. It holds 23 reactions and 24 genes.
The model file names no subsystems; reactions are grouped by the subsystem or pathway that their identifiers have in BiGG, VMH, KEGG or MetaCyc, so a group may be only a fragment of its pathway.

reaction | equation | compartment | EC | gene rule | PMID
4CMCOAS: 4-Coumarate:Coa Ligase (AMP-Forming) | ATP + CoA + Trans 4 Hydroxycinnamate => AMP + Diphosphate + P coumaroyl CoA C30H38N7O18P3S1 | cytosol | 6.2.1.12 | NP_745496.2 | -
COCOAHA: Enoyl CoA hydratasealdolase | H2O + P coumaroyl CoA C30H38N7O18P3S1 => Acetyl-CoA + 4-Hydroxybenzaldehyde | cytosol | - | NP_745498.1 | -
4HBHYOX: 4 hydroxybenzoate NADPHoxygen oxidoreductase  3 hydroxylating | 4-Hydroxybenzoate + H+ + NADPH + O2 => H2O + NADP+ + 3,4-Dihydroxybenzoate | cytosol | 1.14.13.33 | NP_745674.1 | -
PCADYOX: Protocatechuate 3 4 dioxygenase | O2 + 3,4-Dihydroxybenzoate => 2 H+ + Cis,cis-Butadiene-1,2,4-tricarboxylate | cytosol | 1.13.11.3 | NP_746764.1 and NP_746765.1 | -
MUCCY_kt: MUCCY kt | H+ + Cis,cis-Butadiene-1,2,4-tricarboxylate => 4-Carboxymuconolactone | cytosol | 5.5.1.2 | NP_743538.1 | -
4CMLCL_kt: 4CMLCL kt | H+ + 4-Carboxymuconolactone => CO2 + 5-Oxo-4,5-dihydrofuran-2-acetate | cytosol | 4.1.1.44 | NP_743540.1 | -
MUCLI: Mucolactone isomerase | Mucolactone <=> 5-Oxo-4,5-dihydrofuran-2-acetate | cytosol | 5.3.3.4 | NP_745847.1 | -
OXOAEL: 3-oxoadipate enol-lactone hydrolase | H2O + 5-Oxo-4,5-dihydrofuran-2-acetate => H+ + 3-Oxoadipate | cytosol | 3.1.1.24 | NP_742716.1 or NP_743539.1 | -
3OADPCOAT: 3-oxoadipate CoA-transferase | Succinyl-CoA + 3-Oxoadipate => 3-Oxoadipyl-CoA + Succinate | cytosol | 2.8.3.6 | NP_746081.1 and NP_746082.1 | -
BZ12DOX: Benzoate 1,2-dioxygenase | H+ + NADH + O2 + Benzoate => NAD+ + Cis-1,2-Dihydroxycyclohexa-3,5-diene-1-carboxylate | cytosol | 1.14.12.10 | NP_745305.1 and NP_745306.1 and NP_745307.1 | -
BZDIOLDH: 1,2-dihydrodihydroxybenzoate dehydrogenase | NAD+ + Cis-1,2-Dihydroxycyclohexa-3,5-diene-1-carboxylate => CO2 + NADH + Catechol | cytosol | 1.3.1.25 | NP_745308.1 | -
CATDOX: Catechol 1,2-dioxygenase; | O2 + Catechol => 2 H+ + Cis,cis-Muconate | cytosol | 1.13.11.1 | NP_745310.1 or NP_745846.1 | -
MUCCYCI: Muconate cycloisomerase | H+ + Cis,cis-Muconate <=> Mucolactone | cytosol | 5.5.1.1 | NP_745848.1 | -
CAFFCOA: Feruloyl coenzyme A synthetase  AMP forming | ATP + CoA + 3,4-Dihydroxy-trans-cinnamate => AMP + Diphosphate + Caffeoyl-CoA | cytosol | 6.2.1.12 | NP_745496.2 | -
CACOAHA: Enoyl CoA hydratasealdolase | H2O + Caffeoyl-CoA => Acetyl-CoA + 3,4-dihydroxybenzaldehyde | cytosol | - | NP_745498.1 | -
VNDH_3: VNDH 3 | H2O + NAD+ + 3,4-dihydroxybenzaldehyde => 2 H+ + NADH + 3,4-Dihydroxybenzoate | cytosol | - | NP_745497.1 | -
COALCDH: Coniferyl alcohol dehydrogenase | NAD+ + Coniferol => H+ + NADH + Coniferyl aldehyde | cytosol | - | - | -
COALDDH: Coniferyl aldehyde dehydrogenase | H2O + NAD+ + Coniferyl aldehyde => 2 H+ + NADH + Ferulate | cytosol | 1.2.1.68 | NP_747221.1 | -
FERULCOAS: Feruloyl coenzyme A synthetase  AMP forming | ATP + CoA + Ferulate => AMP + Diphosphate + Feruloyl-CoA | cytosol | 6.2.1.34 | NP_745496.2 | -
FCOAHA: Enoyl coa hydratasealdolase | H2O + Feruloyl-CoA => Acetyl-CoA + Vanillin | cytosol | 4.1.2.41 | NP_745498.1 | -
VNDH: VanillinNAD oxidoreductase | H2O + NAD+ + Vanillin => 2 H+ + NADH + Vanillate | cytosol | 1.2.1.67 | NP_745497.1 | -
VNTDM: Vanillateoxygen oxidoreductase  demethylating | H+ + NADH + O2 + Vanillate => Formaldehyde + H2O + NAD+ + 3,4-Dihydroxybenzoate | cytosol | 1.14.13.82 | NP_745868.1 and NP_745869.1 | -
DHSKDH: Dehydroshikimate dehydratase | 3-Dehydroshikimate => H2O + 3,4-Dihydroxybenzoate | cytosol | 4.2.1.118 | NP_744699.1 | -

Genes: NP_746081.1, NP_746082.1, NP_745496.2, NP_743540.1, NP_745674.1, NP_745305.1, NP_745306.1, NP_745307.1, NP_745308.1, NP_745498.1, NP_745310.1, NP_745846.1, NP_747221.1, NP_744699.1, NP_745848.1, NP_743538.1, NP_745847.1, NP_742716.1, NP_743539.1, NP_746764.1, NP_746765.1, NP_745497.1, NP_745868.1, NP_745869.1